MegaModel for ASV00289;seqs=86263;samples=412 from 1 members (ModelSEED/MicrobiomeNotebooks): NAD Metabolism
Organism: an organism or community that the file does not name
3 reactions and 4 genes.
The model file names no subsystems; reactions are grouped by the subsystem or pathway that their identifiers have in BiGG, VMH, KEGG or MetaCyc, so a group may be only a fragment of its pathway.

1. Nicotinate D-Ribonucleotide Phosphohydrolase, EC 3.1.3.-, 3.1.3.5
   H2O + Nicotinate D-ribonucleotide => Nicotinate D-ribonucleoside + phosphate  (cytosol)
   Genes: BBD37_RS07960 or BBD37_RS10890

2. nucleotide phosphatase, EC 2.4.2.1
   alpha-D-Ribose 1-phosphate + H+ + Nicotinate <=> Nicotinate D-ribonucleoside + phosphate  (cytosol)
   Genes: BBD37_RS03020 or BBD37_RS08165

3. Purine-Nucleoside Phosphorylase, EC 2.4.2.-, 2.4.2.1
   phosphate + N-Ribosylnicotinamide <=> H+ + Nicotinamide + alpha-D-Ribose 1-phosphate  (cytosol)
   Genes: BBD37_RS03020 or BBD37_RS08165